One subsystem of SRR9274987.asm1 (Gibbons-Lab/2021_microbiome_course_data), a genome-scale metabolic model of an organism or community that the file does not name: 4 reactions and 1 gene.
The model file names no subsystems; reactions are grouped by the subsystem or pathway that their identifiers have in BiGG, VMH, KEGG or MetaCyc, so a group may be only a fragment of its pathway.

1. Fatty acid biosynthesis (n-C14:1)
   Dodecanoyl-ACP (n-C12:0ACP) + 2 H+ + Malonyl-[acyl-carrier protein] + Nicotinamide adenine dinucleotide phosphate - reduced -> Acyl carrier protein + CO2 + H2O + Nicotinamide adenine dinucleotide phosphate + Cis-tetradec-7-enoyl-[acyl-carrier protein] (n-C14:1)  (cytosol)

2. B-ketoacyl synthetase (octadecanoate), EC 2.3.1.41
   Acetyl-CoA + 23 H+ + 8 Malonyl CoA + 16 Nicotinamide adenine dinucleotide phosphate - reduced -> 8 CO2 + 9 Coenzyme A + 7 H2O + 16 Nicotinamide adenine dinucleotide phosphate + Octadecanoate (n-C18:0)  (cytosol)
   Genes: k141_57_39

3. B-ketoacyl synthetase (n-C18:1)
   Acetyl-CoA + 22 H+ + 8 Malonyl CoA + 15 Nicotinamide adenine dinucleotide phosphate - reduced -> 8 CO2 + 9 Coenzyme A + 7 H2O + 15 Nicotinamide adenine dinucleotide phosphate + Octadecenoate (n-C18:1)  (cytosol)
   Genes: k141_57_39

4. B-ketoacyl synthetase (n-C16:1)
   Acetyl-CoA + 19 H+ + 7 Malonyl CoA + 13 Nicotinamide adenine dinucleotide phosphate - reduced -> 7 CO2 + 8 Coenzyme A + 6 H2O + Hexadecenoate (n-C16:1) + 13 Nicotinamide adenine dinucleotide phosphate  (cytosol)
   Genes: k141_57_39

Subsystem: Fatty acid synthesis